One subsystem of 31753 (SBRG/Pseudomonas_putida_GEMs), a genome-scale metabolic model of an organism or community that the file does not name: 18 reactions and 20 genes.
The model file names no subsystems; reactions are grouped by the subsystem or pathway that their identifiers have in BiGG, VMH, KEGG or MetaCyc, so a group may be only a fragment of its pathway.

1. phosphoribosylpyrophosphate synthetase, EC 2.7.6.1
   ATP + Alpha-D-Ribose 5-phosphate ⇌ AMP + H+ + 5-Phospho-alpha-D-ribose 1-diphosphate  (cytosol)
   Genes: PP_0722

2. ATP phosphoribosyltransferase, EC 2.4.2.17
   ATP + 5-Phospho-alpha-D-ribose 1-diphosphate → Diphosphate + 1-(5-Phosphoribosyl)-ATP  (cytosol)
   Genes: PP_0965 and PP_4890

3. phosphoribosyl ATP pyrophosphatase, EC 3.6.1.31
   H2O + 1-(5-Phosphoribosyl)-ATP → H+ + Diphosphate + 1-(5-Phosphoribosyl)-AMP  (cytosol)
   Genes: PP_5015 or 12633_05137

4. phosphoribosyl AMP cyclohydrolase, EC 3.5.4.19
   H2O + 1-(5-Phosphoribosyl)-AMP → 1-(5-Phosphoribosyl)-5-[(5-phosphoribosylamino)methylideneamino]imidazole-4-carboxamide  (cytosol)
   Genes: 12633_05136

5. 1 5 phosphoribosyl 5 5 phosphoribosylamino methylideneamino imidazole 4 carboxamide isomerase, EC 5.3.1.16
   1-(5-Phosphoribosyl)-5-[(5-phosphoribosylamino)methylideneamino]imidazole-4-carboxamide ⇌ 5-[(5-phospho-1-deoxyribulos-1-ylamino)methylideneamino]-1-(5-phosphoribosyl)imidazole-4-carboxamide  (cytosol)
   Genes: PP_0292

6. Imidazole glycerol 3 phosphate synthase, EC 2.4.2.-, 4.1.3.-, 4.3.2.
   L-Glutamine + 5-[(5-phospho-1-deoxyribulos-1-ylamino)methylideneamino]-1-(5-phosphoribosyl)imidazole-4-carboxamide → 5-Amino-1-(5-Phospho-D-ribosyl)imidazole-4-carboxamide + D-erythro-1-(Imidazol-4-yl)glycerol 3-phosphate + L-Glutamate + H+  (cytosol)
   Genes: PP_0293 and PP_0290

7. imidazoleglycerol phosphate dehydratase, EC 4.2.1.19
   D-erythro-1-(Imidazol-4-yl)glycerol 3-phosphate → H2O + 3-(Imidazol-4-yl)-2-oxopropyl phosphate  (cytosol)
   Genes: PP_0289

8. histidinol phosphate transaminase, EC 2.6.1.9
   L-Glutamate + 3-(Imidazol-4-yl)-2-oxopropyl phosphate → 2-Oxoglutarate + L-Histidinol phosphate  (cytosol)
   Genes: PP_0967

9. histidinol phosphatase, EC 3.1.3.15
   H2O + L-Histidinol phosphate → L-Histidinol + Phosphate  (cytosol)
   Genes: PP_0059

10. histidinol dehydrogenase, EC 1.1.1.23
   H2O + L-Histidinol + 2 NAD+ → 3 H+ + L-Histidine + 2 NADH  (cytosol)
   Genes: PP_0966

11. histidase, EC 4.3.1.3
   L-Histidine → Ammonium + Urocanate  (cytosol)
   Genes: PP_5032

12. urocanase, EC 4.2.1.49
   H2O + Urocanate → 4-Imidazolone-5-propanoate  (cytosol)
   Genes: PP_5033

13. imidazolonepropionase, EC 3.5.2.7
   4-Imidazolone-5-propanoate + H2O → N-Formimidoyl-L-glutamate + H+  (cytosol)
   Genes: 12633_05152

14. N formimino L glutamate inimohydrolase, EC 3.5.3.13
   N-Formimidoyl-L-glutamate + H2O + H+ → N-Formyl-L-glutamate + Ammonium  (cytosol)
   Genes: PP_5036

15. N Formyl L glutamate amidohydrolase, EC 3.5.1.68
   N-Formyl-L-glutamate + H2O → Formate + L-Glutamate  (cytosol)
   Genes: PP_5029

16. Histidinol dehydrogenase, cytosol, EC 1.1.1.23
   H2O + L-Histidinol + 2 NAD+ → 3 H+ + L-Histidine + 2 NADH  (cytosol)
   Genes: PP_0966

17. 1-(5-phosphoribosyl)-5-[(5-phosphoribosylamino)methylideneamino]imidazole-4-carboxamide isomerase,, EC 5.3.1.16
   1-(5-Phosphoribosyl)-5-[(5-phosphoribosylamino)methylideneamino]imidazole-4-carboxamide → 5-[(5-phospho-1-deoxyribulos-1-ylamino)methylideneamino]-1-(5-phosphoribosyl)imidazole-4-carboxamide  (cytosol)
   Genes: PP_0292 or PP_0293

18. Phosphoribosyl-AMP cyclohydrolase,, EC 3.5.4.19
   H2O + 1-(5-Phosphoribosyl)-AMP → 1-(5-Phosphoribosyl)-5-[(5-phosphoribosylamino)methylideneamino]imidazole-4-carboxamide  (cytosol)
   Genes: PP_3320 or hisI [PP_5014]

Subsystem: Histidine metabolism